# Metabolic pathways - Pelobacter propionicus (part 3 of 6)
KEGG pathway ppd01100
Organism: Pelobacter propionicus (Prokaryotes > Bacteria > Thermodesulfobacteriota > Pelobacter)
Derived from the reference map by orthology, which does not show that the pathway is active here.

De novo purine biosynthesis, PRPP + glutamine => IMP (module M00048, partly present):
3. 5'-Phosphoribosylglycinamide <=> 5'-Phosphoribosyl-N-formylglycinamide. 10-Formyltetrahydrofolate + 5'-Phosphoribosylglycinamide <=> Tetrahydrofolate + 5'-Phosphoribosyl-N-formylglycinamide (R04325, EC 2.1.2.2). Catalysed by phosphoribosylglycinamide formyltransferase 1: Ppro_1773. Alternatively: Formate + ATP + 5'-Phosphoribosylglycinamide <=> ADP + Orthophosphate + 5'-Phosphoribosyl-N-formylglycinamide (R06974, EC 6.3.1.21). Catalysed by phosphoribosylglycinamide formyltransferase 2: Ppro_1390.
4. 5'-Phosphoribosyl-N-formylglycinamide <=> 2-(Formamido)-N1-(5'-phosphoribosyl)acetamidine. ATP + 5'-Phosphoribosyl-N-formylglycinamide + L-Glutamine + H2O <=> ADP + Orthophosphate + 2-(Formamido)-N1-(5'-phosphoribosyl)acetamidine + L-Glutamate (R04463, EC 6.3.5.3). Catalysed by phosphoribosylformylglycinamidine synthase subunit PurQ / glutaminase: Ppro_1152; phosphoribosylformylglycinamidine synthase subunit PurSL: Ppro_1147.
5. 2-(Formamido)-N1-(5'-phosphoribosyl)acetamidine <=> Aminoimidazole ribotide. ATP + 2-(Formamido)-N1-(5'-phosphoribosyl)acetamidine <=> ADP + Orthophosphate + Aminoimidazole ribotide (R04208, EC 6.3.3.1). Catalysed by phosphoribosylformylglycinamidine cyclo-ligase: Ppro_1772.
6. Aminoimidazole ribotide <=> 5-Carboxyamino-1-(5-phospho-D-ribosyl)imidazole. Reaction R07404. No gene is listed for this step.
7. 5-Carboxyamino-1-(5-phospho-D-ribosyl)imidazole <=> 1-(5-Phospho-D-ribosyl)-5-amino-4-imidazolecarboxylate (R07405, EC 5.4.99.18). Catalysed by 5-(carboxyamino)imidazole ribonucleotide mutase: Ppro_2589.
8. 1-(5-Phospho-D-ribosyl)-5-amino-4-imidazolecarboxylate <=> 1-(5'-Phosphoribosyl)-5-amino-4-(N-succinocarboxamide)-imidazole. ATP + 1-(5-Phospho-D-ribosyl)-5-amino-4-imidazolecarboxylate + L-Aspartate <=> ADP + Orthophosphate + 1-(5'-Phosphoribosyl)-5-amino-4-(N-succinocarboxamide)-imidazole (R04591, EC 6.3.2.6). Catalysed by phosphoribosylaminoimidazole-succinocarboxamide synthase: Ppro_3066.
9. 1-(5'-Phosphoribosyl)-5-amino-4-(N-succinocarboxamide)-imidazole <=> 1-(5'-Phosphoribosyl)-5-amino-4-imidazolecarboxamide. 1-(5'-Phosphoribosyl)-5-amino-4-(N-succinocarboxamide)-imidazole <=> Fumarate + 1-(5'-Phosphoribosyl)-5-amino-4-imidazolecarboxamide (R04559, EC 4.3.2.2). Catalysed by adenylosuccinate lyase: Ppro_1145.
10. 1-(5'-Phosphoribosyl)-5-amino-4-imidazolecarboxamide <=> 1-(5'-Phosphoribosyl)-5-formamido-4-imidazolecarboxamide. 10-Formyltetrahydrofolate + 1-(5'-Phosphoribosyl)-5-amino-4-imidazolecarboxamide <=> Tetrahydrofolate + 1-(5'-Phosphoribosyl)-5-formamido-4-imidazolecarboxamide (R04560, EC 2.1.2.3). Catalysed by phosphoribosylaminoimidazolecarboxamide formyltransferase / IMP cyclohydrolase: Ppro_2592.
11. 1-(5'-Phosphoribosyl)-5-formamido-4-imidazolecarboxamide <=> IMP. IMP + H2O <=> 1-(5'-Phosphoribosyl)-5-formamido-4-imidazolecarboxamide (R01127, EC 3.5.4.10). Catalysed by phosphoribosylaminoimidazolecarboxamide formyltransferase / IMP cyclohydrolase: Ppro_2592.

Cobalamin biosynthesis, anaerobic, uroporphyrinogen III => sirohydrochlorin => cobyrinate a,c-diamide (module M00924, partly present):
1. Uroporphyrinogen III <=> Precorrin 2. Reaction R03194 (Ppro_3374), as in step 6 of module M00846.
2. Precorrin 2 <=> Sirohydrochlorin. Reaction R03947 (Ppro_3379), as in step 7 of module M00846.
3. Sirohydrochlorin <=> Cobalt-sirohydrochlorin. Reaction R05807. No gene is listed for this step.
4. Cobalt-sirohydrochlorin <=> Cobalt-factor III. Cobalt-sirohydrochlorin + S-Adenosyl-L-methionine <=> Cobalt-factor III + S-Adenosyl-L-homocysteine (R05808, EC 2.1.1.151). Catalysed by precorrin-2/cobalt-factor-2 C20-methyltransferase: Ppro_3502.
5. Cobalt-factor III <=> Cobalt-precorrin 4. Reaction R11580. No gene is listed for this step.
6. Cobalt-precorrin 4 <=> Cobalt-precorrin 5A. Cobalt-precorrin 4 + S-Adenosyl-L-methionine <=> Cobalt-precorrin 5A + S-Adenosyl-L-homocysteine (R05810, EC 2.1.1.271). Catalysed by precorrin-4/cobalt-precorrin-4 C11-methyltransferase: Ppro_1250, Ppro_3231.
7. Cobalt-precorrin 5A <=> Cobalt-precorrin 5B. Cobalt-precorrin 5A + H2O <=> Cobalt-precorrin 5B + Acetaldehyde (R07772, EC 3.7.1.12). Catalysed by cobalt-precorrin 5A hydrolase: Ppro_3230.
8. Cobalt-precorrin 5B <=> Cobalt-precorrin 6. Cobalt-precorrin 5B + S-Adenosyl-L-methionine <=> Cobalt-precorrin 6 + S-Adenosyl-L-homocysteine (R07773, EC 2.1.1.195). Catalysed by cobalt-precorrin-5B (C1)-methyltransferase: Ppro_1297.
9. Cobalt-precorrin 6 <=> Cobalt-dihydro-precorrin 6. Reaction R05812. No gene is listed for this step.
10. Cobalt-dihydro-precorrin 6 <=> Cobalt-precorrin 7. Cobalt-dihydro-precorrin 6 + S-Adenosyl-L-methionine <=> Cobalt-precorrin 7 + S-Adenosyl-L-homocysteine + CO2 (R07774, EC 2.1.1.196). Catalysed by precorrin-6B C5,15-methyltransferase / cobalt-precorrin-6B C5,C15-methyltransferase: Ppro_3503.
11. Cobalt-precorrin 7 <=> Cobalt-precorrin 8. Cobalt-precorrin 7 + S-Adenosyl-L-methionine <=> Cobalt-precorrin 8 + S-Adenosyl-L-homocysteine (R07775, EC 2.1.1.289). Catalysed by precorrin-6B C5,15-methyltransferase / cobalt-precorrin-6B C5,C15-methyltransferase: Ppro_3503.
12. Cobalt-precorrin 8 <=> Cobyrinate (R05814, EC 5.4.99.60). Catalysed by precorrin-8X/cobalt-precorrin-8 methylmutase: Ppro_1269, Ppro_1298.
13. Cobyrinate <=> Cob(II)yrinate a,c diamide. Cobyrinate + 2 L-Glutamine + 2 ATP + 2 H2O <=> Cob(II)yrinate a,c diamide + 2 L-Glutamate + 2 ADP + 2 Orthophosphate (R05815, EC 6.3.5.11). Catalysed by cobyrinic acid a,c-diamide synthase: Ppro_2890.

Tetrahydrofolate biosynthesis, GTP => THF (module M00126, partly present):
1. GTP <=> Formamidopyrimidine nucleoside triphosphate. Reaction R00428 (Ppro_3275), as in step 1 of module M00988.
2. Formamidopyrimidine nucleoside triphosphate <=> 2,5-Diaminopyrimidine nucleoside triphosphate. Reaction R05046 (Ppro_3275), as in step 2 of module M00988.
3. 2,5-Diaminopyrimidine nucleoside triphosphate <=> 2,5-Diamino-6-(5'-triphosphoryl-3',4'-trihydroxy-2'-oxopentyl)-amino-4-oxopyrimidine. Reaction R05048 (Ppro_3275), as in step 3 of module M00988.
4. 2,5-Diamino-6-(5'-triphosphoryl-3',4'-trihydroxy-2'-oxopentyl)-amino-4-oxopyrimidine <=> 7,8-Dihydroneopterin 3'-triphosphate. Reaction R04639 (Ppro_3275), as in step 4 of module M00988.
5. 7,8-Dihydroneopterin 3'-triphosphate <=> Dihydroneopterin phosphate. Reaction R04638. No gene is listed for this step.
6. Dihydroneopterin phosphate <=> 7,8-Dihydroneopterin. Reaction R04621. No gene is listed for this step.
* Alternative to steps 5-6: 7,8-Dihydroneopterin 3'-triphosphate <=> 7,8-Dihydroneopterin. 7,8-Dihydroneopterin 3'-triphosphate + 3 H2O <=> 7,8-Dihydroneopterin + 3 Orthophosphate (R04620, EC 3.1.3.1). Catalysed by alkaline phosphatase: Ppro_1376.
7. 7,8-Dihydroneopterin <=> 6-(Hydroxymethyl)-7,8-dihydropterin. Reaction R03504. No gene is listed for this step.
8. 6-(Hydroxymethyl)-7,8-dihydropterin <=> 6-Hydroxymethyl-7,8-dihydropterin diphosphate. ATP + 6-(Hydroxymethyl)-7,8-dihydropterin <=> AMP + 6-Hydroxymethyl-7,8-dihydropterin diphosphate (R03503, EC 2.7.6.3). Catalysed by 2-amino-4-hydroxy-6-hydroxymethyldihydropteridine diphosphokinase: Ppro_0296.
9. From the product of step 7: 6-(Hydroxymethyl)-7,8-dihydropterin <=> Dihydropteroate. 6-(Hydroxymethyl)-7,8-dihydropterin + 4-Aminobenzoate <=> Dihydropteroate + H2O (R03066, EC 2.5.1.15). Catalysed by dihydropteroate synthase: Ppro_2253.
10. From the product of step 8: 6-Hydroxymethyl-7,8-dihydropterin diphosphate <=> Dihydropteroate. 6-Hydroxymethyl-7,8-dihydropterin diphosphate + 4-Aminobenzoate <=> Diphosphate + Dihydropteroate (R03067, EC 2.5.1.15). Catalysed by dihydropteroate synthase: Ppro_2253.
11. Dihydropteroate <=> Dihydrofolate. ATP + Dihydropteroate + L-Glutamate <=> ADP + Orthophosphate + Dihydrofolate (R02237, EC 6.3.2.12, 6.3.2.17). Catalysed by dihydrofolate synthase / folylpolyglutamate synthase: Ppro_1160.
12. Dihydrofolate <=> Tetrahydrofolate. Reaction R00936 or R00939. No gene is listed for this step.

Histidine biosynthesis, PRPP => histidine (module M00026, partly present):
1. 5-Phospho-alpha-D-ribose 1-diphosphate <=> 1-(5-Phospho-D-ribosyl)-ATP. 1-(5-Phospho-D-ribosyl)-ATP + Diphosphate <=> ATP + 5-Phospho-alpha-D-ribose 1-diphosphate (R01071, EC 2.4.2.17). Catalysed by ATP phosphoribosyltransferase: Ppro_2945, Ppro_3043; ATP phosphoribosyltransferase regulatory subunit: Ppro_0519.
2. 1-(5-Phospho-D-ribosyl)-ATP <=> Phosphoribosyl-AMP. 1-(5-Phospho-D-ribosyl)-ATP + H2O <=> Phosphoribosyl-AMP + Diphosphate (R04035, EC 3.6.1.31). Catalysed by phosphoribosyl-ATP pyrophosphohydrolase: Ppro_3054.
3. Phosphoribosyl-AMP <=> 5-(5-Phospho-D-ribosylaminoformimino)-1-(5-phosphoribosyl)-imidazole-4-carboxamide. Phosphoribosyl-AMP + H2O <=> 5-(5-Phospho-D-ribosylaminoformimino)-1-(5-phosphoribosyl)-imidazole-4-carboxamide (R04037, EC 3.5.4.19). Catalysed by phosphoribosyl-AMP cyclohydrolase: Ppro_2944.
4. 5-(5-Phospho-D-ribosylaminoformimino)-1-(5-phosphoribosyl)-imidazole-4-carboxamide <=> N-(5'-Phospho-D-1'-ribulosylformimino)-5-amino-1-(5''-phospho-D-ribosyl)-4-imidazolecarboxamide (R04640, EC 5.3.1.16). Catalysed by phosphoribosylformimino-5-aminoimidazole carboxamide ribotide isomerase: Ppro_3056.
5. N-(5'-Phospho-D-1'-ribulosylformimino)-5-amino-1-(5''-phospho-D-ribosyl)-4-imidazolecarboxamide <=> D-erythro-1-(Imidazol-4-yl)glycerol 3-phosphate. N-(5'-Phospho-D-1'-ribulosylformimino)-5-amino-1-(5''-phospho-D-ribosyl)-4-imidazolecarboxamide + L-Glutamine <=> D-erythro-1-(Imidazol-4-yl)glycerol 3-phosphate + 1-(5'-Phosphoribosyl)-5-amino-4-imidazolecarboxamide + L-Glutamate (R04558, EC 4.3.2.10). Catalysed by imidazole glycerol-phosphate synthase subunit HisF: Ppro_3055; imidazole glycerol-phosphate synthase subunit HisH: Ppro_3057.
6. D-erythro-1-(Imidazol-4-yl)glycerol 3-phosphate <=> 3-(Imidazol-4-yl)-2-oxopropyl phosphate. D-erythro-1-(Imidazol-4-yl)glycerol 3-phosphate <=> 3-(Imidazol-4-yl)-2-oxopropyl phosphate + H2O (R03457, EC 4.2.1.19). Catalysed by imidazoleglycerol-phosphate dehydratase: Ppro_3040.
7. 3-(Imidazol-4-yl)-2-oxopropyl phosphate <=> L-Histidinol phosphate. L-Histidinol phosphate + 2-Oxoglutarate <=> 3-(Imidazol-4-yl)-2-oxopropyl phosphate + L-Glutamate (R03243, EC 2.6.1.9). Catalysed by histidinol-phosphate aminotransferase: Ppro_1520, Ppro_3041.
8. L-Histidinol phosphate <=> L-Histidinol. Reaction R03013. No gene is listed for this step.
9. L-Histidinol <=> L-Histidinal. L-Histidinol + NAD+ <=> L-Histidinal + NADH + H+ (R03012, EC 1.1.1.23). Catalysed by histidinol dehydrogenase: Ppro_3042.
10. L-Histidinal <=> L-Histidine. L-Histidinal + H2O + NAD+ <=> L-Histidine + NADH + H+ (R01163, EC 1.1.1.23). Catalysed by histidinol dehydrogenase: Ppro_3042.

KDO2-lipid A biosynthesis, Raetz pathway, LpxL-LpxM type (module M00060, partly present):
1. UDP-N-acetyl-alpha-D-glucosamine <=> UDP-3-O-(3-hydroxytetradecanoyl)-N-acetylglucosamine. (3R)-3-Hydroxytetradecanoyl-[acyl-carrier protein] + UDP-N-acetyl-alpha-D-glucosamine <=> Acyl-carrier protein + UDP-3-O-(3-hydroxytetradecanoyl)-N-acetylglucosamine (R04567, EC 2.3.1.129). Catalysed by UDP-N-acetylglucosamine acyltransferase: Ppro_3021.
2. UDP-3-O-(3-hydroxytetradecanoyl)-N-acetylglucosamine <=> UDP-3-O-(3-hydroxytetradecanoyl)-D-glucosamine. UDP-3-O-(3-hydroxytetradecanoyl)-N-acetylglucosamine + H2O <=> UDP-3-O-(3-hydroxytetradecanoyl)-D-glucosamine + Acetate (R04587, EC 3.5.1.108). Catalysed by UDP-3-O-[3-hydroxymyristoyl] N-acetylglucosamine deacetylase: Ppro_0747.
3. UDP-3-O-(3-hydroxytetradecanoyl)-D-glucosamine <=> UDP-2,3-bis(3-hydroxytetradecanoyl)glucosamine. UDP-3-O-(3-hydroxytetradecanoyl)-D-glucosamine + (3R)-3-Hydroxytetradecanoyl-[acyl-carrier protein] <=> UDP-2,3-bis(3-hydroxytetradecanoyl)glucosamine + Acyl-carrier protein (R04550, EC 2.3.1.191). Catalysed by UDP-3-O-[3-hydroxymyristoyl] glucosamine N-acyltransferase: Ppro_3019.
4. UDP-2,3-bis(3-hydroxytetradecanoyl)glucosamine <=> Lipid X. UDP-2,3-bis(3-hydroxytetradecanoyl)glucosamine + H2O <=> UMP + Lipid X (R04549, EC 3.6.1.54). Catalysed by UDP-2,3-diacylglucosamine hydrolase: Ppro_2897.
5. UDP-2,3-bis(3-hydroxytetradecanoyl)glucosamine + Lipid X <=> Lipid A disaccharide. UDP-2,3-bis(3-hydroxytetradecanoyl)glucosamine + Lipid X <=> UDP + Lipid A disaccharide (R04606, EC 2.4.1.182). Catalysed by lipid-A-disaccharide synthase: Ppro_3024.
6. Lipid A disaccharide <=> 2,3,2'3'-Tetrakis(3-hydroxytetradecanoyl)-D-glucosaminyl-1,6-beta-D-glucosamine 1,4'-bisphosphate. ATP + Lipid A disaccharide <=> ADP + 2,3,2'3'-Tetrakis(3-hydroxytetradecanoyl)-D-glucosaminyl-1,6-beta-D-glucosamine 1,4'-bisphosphate (R04657, EC 2.7.1.130). Catalysed by tetraacyldisaccharide 4'-kinase: Ppro_3028.
7. 2,3,2'3'-Tetrakis(3-hydroxytetradecanoyl)-D-glucosaminyl-1,6-beta-D-glucosamine 1,4'-bisphosphate <=> 3-Deoxy-D-manno-octulosonyl-lipid IV(A). 2,3,2'3'-Tetrakis(3-hydroxytetradecanoyl)-D-glucosaminyl-1,6-beta-D-glucosamine 1,4'-bisphosphate + CMP-3-deoxy-D-manno-octulosonate <=> 3-Deoxy-D-manno-octulosonyl-lipid IV(A) + CMP (R04658, EC 2.4.99.12). Catalysed by 3-deoxy-D-manno-octulosonic-acid transferase: Ppro_3027.
8. 3-Deoxy-D-manno-octulosonyl-lipid IV(A) <=> KDO2-lipid IVA. 3-Deoxy-D-manno-octulosonyl-lipid IV(A) + CMP-3-deoxy-D-manno-octulosonate <=> KDO2-lipid IVA + CMP (R05074, EC 2.4.99.13). Catalysed by 3-deoxy-D-manno-octulosonic-acid transferase: Ppro_3027.
9. KDO2-lipid IVA <=> Lauroyl-KDO2-lipid IV(A). Dodecanoyl-[acyl-carrier protein] + KDO2-lipid IVA <=> Lauroyl-KDO2-lipid IV(A) + Acyl-carrier protein (R05146, EC 2.3.1.241). Catalysed by Kdo2-lipid IVA lauroyltransferase/acyltransferase: Ppro_3026.
10. Lauroyl-KDO2-lipid IV(A) <=> KDO2-lipid A. Reaction R05075. No gene is listed for this step.

Heme biosynthesis, plants and bacteria, glutamate => heme (module M00121, partly present):
1. L-Glutamate <=> L-Glutamyl-tRNA(Glu). tRNA(Glu) + L-Glutamate + ATP <=> L-Glutamyl-tRNA(Glu) + Diphosphate + AMP (R05578, EC 6.1.1.17). Catalysed by glutamyl-tRNA synthetase: Ppro_3484.
2. L-Glutamyl-tRNA(Glu) <=> (S)-4-Amino-5-oxopentanoate. Reaction R04109 (Ppro_3377), as in step 1 of module M00846.
3. (S)-4-Amino-5-oxopentanoate <=> 5-Aminolevulinate. Reaction R02272 (Ppro_2666), as in step 2 of module M00846.
4. 5-Aminolevulinate <=> Porphobilinogen. Reaction R00036 (Ppro_0442), as in step 3 of module M00846.
5. Porphobilinogen <=> Hydroxymethylbilane. Reaction R00084 (Ppro_3375), as in step 4 of module M00846.
6. Hydroxymethylbilane <=> Uroporphyrinogen III. Reaction R03165 (Ppro_3374), as in step 5 of module M00846.
7. Uroporphyrinogen III <=> Coproporphyrinogen III. Uroporphyrinogen III <=> Coproporphyrinogen III + 4 CO2 (R03197, EC 4.1.1.37). Catalysed by uroporphyrinogen decarboxylase: Ppro_0619.
8. Coproporphyrinogen III <=> Protoporphyrinogen IX. Reaction R03220 or R06895. No gene is listed for this step.
9. Protoporphyrinogen IX <=> Protoporphyrin. Protoporphyrinogen IX + 3 Oxygen <=> Protoporphyrin + 3 Hydrogen peroxide (R03222, EC 1.3.3.4). Catalysed by protoporphyrinogen/coproporphyrinogen III oxidase: Ppro_0014.
10. Protoporphyrin <=> Heme. Protoporphyrin + Fe2+ <=> Heme + 2 H+ (R00310, EC 4.98.1.1). Catalysed by protoporphyrin/coproporphyrin ferrochelatase: Ppro_2715.

Cobalamin biosynthesis, cobyrinate a,c-diamide => cobalamin (module M00122, partly present):
1. Cob(II)yrinate a,c diamide <=> Adenosyl cobyrinate a,c diamide. 2 ATP + 2 Cob(II)yrinate a,c diamide + [Reduced NADPH---hemoprotein reductase] <=> 2 Triphosphate + 2 Adenosyl cobyrinate a,c diamide + [Oxidized NADPH---hemoprotein reductase] (R12184, EC 2.5.1.17). Catalysed by cob(I)alamin adenosyltransferase: Ppro_0387, Ppro_1617.
2. Adenosyl cobyrinate a,c diamide <=> Adenosyl cobyrinate hexaamide. Adenosyl cobyrinate a,c diamide + 4 L-Glutamine + 4 ATP + 4 H2O <=> Adenosyl cobyrinate hexaamide + 4 L-Glutamate + 4 Orthophosphate + 4 ADP (R05225, EC 6.3.5.10). Catalysed by adenosylcobyric acid synthase: Ppro_0871.
3. Adenosyl cobyrinate hexaamide <=> Adenosyl cobinamide. ATP + Adenosyl cobyrinate hexaamide + (R)-1-Aminopropan-2-ol <=> ADP + Orthophosphate + Adenosyl cobinamide (R07302, EC 6.3.1.10). Catalysed by adenosylcobinamide-phosphate synthase: Ppro_0870.
4. Adenosyl cobinamide <=> Adenosyl cobinamide phosphate. Adenosyl cobinamide + ATP <=> Adenosyl cobinamide phosphate + ADP (R05221, EC 2.7.1.156). Catalysed by adenosylcobinamide kinase / adenosylcobinamide-phosphate guanylyltransferase: Ppro_2805. Alternatively: Adenosyl cobinamide + GTP <=> Adenosyl cobinamide phosphate + GDP (R06558, EC 2.7.1.156). Catalysed by adenosylcobinamide kinase / adenosylcobinamide-phosphate guanylyltransferase: Ppro_2805.
* Alternative to steps 3-4: Adenosyl cobyrinate hexaamide <=> Adenosyl cobinamide phosphate. Adenosyl cobyrinate hexaamide + D-1-Aminopropan-2-ol O-phosphate + ATP <=> Adenosyl cobinamide phosphate + ADP + Orthophosphate (R06529, EC 6.3.1.10). Catalysed by adenosylcobinamide-phosphate synthase: Ppro_0870.
5. Adenosyl cobinamide phosphate <=> Adenosine-GDP-cobinamide. Adenosyl cobinamide phosphate + GTP <=> Adenosine-GDP-cobinamide + Diphosphate (R05222, EC 2.7.7.62). Catalysed by adenosylcobinamide kinase / adenosylcobinamide-phosphate guanylyltransferase: Ppro_2805.
6. New starting compound: Dimethylbenzimidazole <=> N1-(5-Phospho-alpha-D-ribosyl)-5,6-dimethylbenzimidazole. Nicotinate D-ribonucleotide + Dimethylbenzimidazole <=> Nicotinate + N1-(5-Phospho-alpha-D-ribosyl)-5,6-dimethylbenzimidazole + H+ (R04148, EC 2.4.2.21). Catalysed by nicotinate-nucleotide--dimethylbenzimidazole phosphoribosyltransferase: Ppro_2806.
7. N1-(5-Phospho-alpha-D-ribosyl)-5,6-dimethylbenzimidazole <=> alpha-Ribazole. Reaction R04594. No gene is listed for this step.
8. Adenosine-GDP-cobinamide + alpha-Ribazole <=> Cobamide coenzyme. Cobamide coenzyme + GMP <=> Adenosine-GDP-cobinamide + alpha-Ribazole (R05223, EC 2.7.8.26). Catalysed by adenosylcobinamide-GDP ribazoletransferase: Ppro_2807.

Riboflavin biosynthesis, plants and bacteria, GTP => riboflavin/FMN/FAD (module M00125, partly present):
1. GTP <=> 2,5-Diamino-6-(5-phospho-D-ribosylamino)pyrimidin-4(3H)-one. GTP + 4 H2O <=> Formate + 2,5-Diamino-6-(5-phospho-D-ribosylamino)pyrimidin-4(3H)-one + 2 Orthophosphate (R00425, EC 3.5.4.25). Catalysed by 3,4-dihydroxy 2-butanone 4-phosphate synthase / GTP cyclohydrolase II: Ppro_1652.
2. 2,5-Diamino-6-(5-phospho-D-ribosylamino)pyrimidin-4(3H)-one <=> 5-Amino-6-(5'-phosphoribosylamino)uracil. 2,5-Diamino-6-(5-phospho-D-ribosylamino)pyrimidin-4(3H)-one + H2O <=> 5-Amino-6-(5'-phosphoribosylamino)uracil + Ammonia (R03459, EC 3.5.4.26). Catalysed by diaminohydroxyphosphoribosylaminopyrimidine deaminase / 5-amino-6-(5-phosphoribosylamino)uracil reductase: Ppro_1596.
3. 5-Amino-6-(5'-phosphoribosylamino)uracil <=> 5-Amino-6-(5'-phospho-D-ribitylamino)uracil. 5-Amino-6-(5'-phospho-D-ribitylamino)uracil + NADP+ <=> 5-Amino-6-(5'-phosphoribosylamino)uracil + NADPH + H+ (R03458, EC 1.1.1.193). Catalysed by diaminohydroxyphosphoribosylaminopyrimidine deaminase / 5-amino-6-(5-phosphoribosylamino)uracil reductase: Ppro_1596.
4. 5-Amino-6-(5'-phospho-D-ribitylamino)uracil <=> 5-Amino-6-(1-D-ribitylamino)uracil. Reaction R07280. No gene is listed for this step.
5. New starting compound: D-Ribulose 5-phosphate <=> L-3,4-Dihydroxybutan-2-one 4-phosphate. D-Ribulose 5-phosphate <=> L-3,4-Dihydroxybutan-2-one 4-phosphate + Formate (R07281, EC 4.1.99.12). Catalysed by 3,4-dihydroxy 2-butanone 4-phosphate synthase: Ppro_0312; 3,4-dihydroxy 2-butanone 4-phosphate synthase / GTP cyclohydrolase II: Ppro_1652.
6. 5-Amino-6-(1-D-ribitylamino)uracil + L-3,4-Dihydroxybutan-2-one 4-phosphate <=> 6,7-Dimethyl-8-(D-ribityl)lumazine. 5-Amino-6-(1-D-ribitylamino)uracil + L-3,4-Dihydroxybutan-2-one 4-phosphate <=> 6,7-Dimethyl-8-(D-ribityl)lumazine + 2 H2O + Orthophosphate (R04457, EC 2.5.1.78). Catalysed by 6,7-dimethyl-8-ribityllumazine synthase: Ppro_1296.
7. 6,7-Dimethyl-8-(D-ribityl)lumazine <=> Riboflavin. 2 6,7-Dimethyl-8-(D-ribityl)lumazine <=> Riboflavin + 5-Amino-6-(1-D-ribitylamino)uracil (R00066, EC 2.5.1.9). Catalysed by riboflavin synthase: Ppro_1595.
8. Riboflavin <=> FMN. ATP + Riboflavin <=> ADP + FMN (R00549, EC 2.7.1.26). Catalysed by riboflavin kinase / FMN adenylyltransferase: Ppro_2517.
9. FMN <=> FAD. ATP + FMN <=> Diphosphate + FAD (R00161, EC 2.7.7.2). Catalysed by riboflavin kinase / FMN adenylyltransferase: Ppro_2517.

Deoxyribonucleotide biosynthesis, ADP/GDP/CDP/UDP => dATP/dGTP/dCTP/dUTP (module M00053, partly present):
1. ADP <=> dADP. dADP + Thioredoxin disulfide + H2O <=> Thioredoxin + ADP (R02017, EC 1.17.4.1). Catalysed by ribonucleoside-diphosphate reductase alpha chain: Ppro_2498.
2. dADP <=> dATP. ATP + dADP <=> ADP + dATP (R01137, EC 2.7.4.6). Catalysed by nucleoside-diphosphate kinase: Ppro_3244.
3. New starting compound: GDP <=> dGDP. dGDP + Thioredoxin disulfide + H2O <=> GDP + Thioredoxin (R02019, EC 1.17.4.1). Catalysed by ribonucleoside-diphosphate reductase alpha chain: Ppro_2498.
4. dGDP <=> dGTP. ATP + dGDP <=> ADP + dGTP (R01857, EC 2.7.4.6). Catalysed by nucleoside-diphosphate kinase: Ppro_3244.
5. New starting compound: CDP <=> dCDP. dCDP + Thioredoxin disulfide + H2O <=> Thioredoxin + CDP (R02024, EC 1.17.4.1). Catalysed by ribonucleoside-diphosphate reductase alpha chain: Ppro_2498.
6. dCDP <=> dCTP. ATP + dCDP <=> ADP + dCTP (R02326, EC 2.7.4.6). Catalysed by nucleoside-diphosphate kinase: Ppro_3244.
7. New starting compound: UDP <=> dUDP. dUDP + Thioredoxin disulfide + H2O <=> Thioredoxin + UDP (R02018, EC 1.17.4.1). Catalysed by ribonucleoside-diphosphate reductase alpha chain: Ppro_2498.
8. dUDP <=> dUTP. ATP + dUDP <=> ADP + dUTP (R02331, EC 2.7.4.6). Catalysed by nucleoside-diphosphate kinase: Ppro_3244.

C5 isoprenoid biosynthesis, non-mevalonate pathway (module M00096, partly present):
1. D-Glyceraldehyde 3-phosphate + Pyruvate <=> 1-Deoxy-D-xylulose 5-phosphate. Pyruvate + D-Glyceraldehyde 3-phosphate <=> 1-Deoxy-D-xylulose 5-phosphate + CO2 (R05636, EC 2.2.1.7). Catalysed by 1-deoxy-D-xylulose-5-phosphate synthase: Ppro_1191, Ppro_2403.
2. 1-Deoxy-D-xylulose 5-phosphate <=> 2-C-Methyl-D-erythritol 4-phosphate. 2-C-Methyl-D-erythritol 4-phosphate + NADP+ <=> 1-Deoxy-D-xylulose 5-phosphate + NADPH + H+ (R05688, EC 1.1.1.267). Catalysed by 1-deoxy-D-xylulose-5-phosphate reductoisomerase: Ppro_2050.
3. 2-C-Methyl-D-erythritol 4-phosphate <=> 4-(Cytidine 5'-diphospho)-2-C-methyl-D-erythritol. 2-C-Methyl-D-erythritol 4-phosphate + CTP <=> 4-(Cytidine 5'-diphospho)-2-C-methyl-D-erythritol + Diphosphate (R05633, EC 2.7.7.60). Catalysed by 2-C-methyl-D-erythritol 4-phosphate cytidylyltransferase: Ppro_2969.
4. 4-(Cytidine 5'-diphospho)-2-C-methyl-D-erythritol <=> 2-Phospho-4-(cytidine 5'-diphospho)-2-C-methyl-D-erythritol. 4-(Cytidine 5'-diphospho)-2-C-methyl-D-erythritol + ATP <=> 2-Phospho-4-(cytidine 5'-diphospho)-2-C-methyl-D-erythritol + ADP (R05634, EC 2.7.1.148). Catalysed by 4-diphosphocytidyl-2-C-methyl-D-erythritol kinase: Ppro_0738.
5. 2-Phospho-4-(cytidine 5'-diphospho)-2-C-methyl-D-erythritol <=> 2-C-Methyl-D-erythritol 2,4-cyclodiphosphate. 2-Phospho-4-(cytidine 5'-diphospho)-2-C-methyl-D-erythritol <=> 2-C-Methyl-D-erythritol 2,4-cyclodiphosphate + CMP (R05637, EC 4.6.1.12). Catalysed by 2-C-methyl-D-erythritol 2,4-cyclodiphosphate synthase: Ppro_0012.
6. 2-C-Methyl-D-erythritol 2,4-cyclodiphosphate <=> 1-Hydroxy-2-methyl-2-butenyl 4-diphosphate. 2-C-Methyl-D-erythritol 2,4-cyclodiphosphate + 2 Reduced ferredoxin <=> 1-Hydroxy-2-methyl-2-butenyl 4-diphosphate + H2O + 2 Oxidized ferredoxin (R08689, EC 1.17.7.1). Catalysed by (E)-4-hydroxy-3-methylbut-2-enyl-diphosphate synthase: Ppro_1751. Alternatively: 1-Hydroxy-2-methyl-2-butenyl 4-diphosphate + H2O + Oxidized flavodoxin <=> 2-C-Methyl-D-erythritol 2,4-cyclodiphosphate + Reduced flavodoxin (R10859, EC 1.17.7.3). Catalysed by (E)-4-hydroxy-3-methylbut-2-enyl-diphosphate synthase: Ppro_1751.
7. 1-Hydroxy-2-methyl-2-butenyl 4-diphosphate <=> Isopentenyl diphosphate. 1-Hydroxy-2-methyl-2-butenyl 4-diphosphate + 2 Reduced ferredoxin + 2 H+ <=> Isopentenyl diphosphate + 2 Oxidized ferredoxin + H2O (R05884, EC 1.17.7.4). Catalysed by 4-hydroxy-3-methylbut-2-en-1-yl diphosphate reductase: Ppro_1349.
8. Isopentenyl diphosphate <=> Dimethylallyl diphosphate. Reaction R01123. No gene is listed for this step.

Heme biosynthesis, bacteria, glutamyl-tRNA => coproporphyrin III => heme (module M00926, partly present):
1. L-Glutamyl-tRNA(Glu) <=> (S)-4-Amino-5-oxopentanoate. Reaction R04109 (Ppro_3377), as in step 1 of module M00846.
2. (S)-4-Amino-5-oxopentanoate <=> 5-Aminolevulinate. Reaction R02272 (Ppro_2666), as in step 2 of module M00846.
3. 5-Aminolevulinate <=> Porphobilinogen. Reaction R00036 (Ppro_0442), as in step 3 of module M00846.
4. Porphobilinogen <=> Hydroxymethylbilane. Reaction R00084 (Ppro_3375), as in step 4 of module M00846.
5. Hydroxymethylbilane <=> Uroporphyrinogen III. Reaction R03165 (Ppro_3374), as in step 5 of module M00846.
6. Uroporphyrinogen III <=> Coproporphyrinogen III. Reaction R03197 (Ppro_0619), as in step 7 of module M00121.
7. Coproporphyrinogen III <=> Coproporphyrin III. Coproporphyrinogen III + 3 Oxygen <=> Coproporphyrin III + 3 Hydrogen peroxide (R04178, EC 1.3.3.15). Catalysed by protoporphyrinogen/coproporphyrinogen III oxidase: Ppro_0014.
8. Coproporphyrin III <=> Fe-coproporphyrin III. Fe-coproporphyrin III + 2 H+ <=> Coproporphyrin III + Fe2+ (R11329, EC 4.99.1.9). Catalysed by protoporphyrin/coproporphyrin ferrochelatase: Ppro_2715.
9. Fe-coproporphyrin III <=> Heme. Reaction R11522. No gene is listed for this step.

Thiamine biosynthesis, prokaryotes, AIR (+ DXP/tyrosine) => TMP/TPP (module M00127, partly present):
1. Sulfur-carrier protein <=> Adenylyl-[sulfur-carrier protein]. Sulfur-carrier protein + ATP <=> Adenylyl-[sulfur-carrier protein] + Diphosphate (R07459, EC 2.7.7.73). Catalysed by sulfur carrier protein ThiS adenylyltransferase: Ppro_1833.
2. Adenylyl-[sulfur-carrier protein] <=> Thiocarboxy-[sulfur-carrier protein]. Reaction R07461. No gene is listed for this step.
3. New starting compound: L-Tyrosine <=> Iminoglycine. L-Tyrosine + S-Adenosyl-L-methionine + Reduced acceptor <=> Iminoglycine + 4-Cresol + 5'-Deoxyadenosine + L-Methionine + Acceptor (R10246, EC 4.1.99.19). Catalysed by 2-iminoacetate synthase: Ppro_1492.
4. 1-Deoxy-D-xylulose 5-phosphate + Iminoglycine + Thiocarboxy-[sulfur-carrier protein] <=> 2-[(2R,5Z)-2-Carboxy-4-methylthiazol-5(2H)-ylidene]ethyl phosphate. 1-Deoxy-D-xylulose 5-phosphate + Iminoglycine + Thiocarboxy-[sulfur-carrier protein] <=> 2-[(2R,5Z)-2-Carboxy-4-methylthiazol-5(2H)-ylidene]ethyl phosphate + Sulfur-carrier protein + 2 H2O (R10247, EC 2.8.1.10). Catalysed by thiazole synthase: Ppro_3475.
5. 2-[(2R,5Z)-2-Carboxy-4-methylthiazol-5(2H)-ylidene]ethyl phosphate <=> 2-(2-Carboxy-4-methylthiazol-5-yl)ethyl phosphate. Reaction R09977. No gene is listed for this step.
6. New starting compound: Aminoimidazole ribotide <=> 4-Amino-2-methyl-5-(phosphooxymethyl)pyrimidine. Aminoimidazole ribotide + S-Adenosyl-L-methionine <=> 4-Amino-2-methyl-5-(phosphooxymethyl)pyrimidine + 5'-Deoxyadenosine + L-Methionine + Formate + CO (R03472, EC 4.1.99.17). Catalysed by phosphomethylpyrimidine synthase: Ppro_1034, Ppro_2596.
7. 4-Amino-2-methyl-5-(phosphooxymethyl)pyrimidine <=> 4-Amino-5-hydroxymethyl-2-methylpyrimidine diphosphate. ATP + 4-Amino-2-methyl-5-(phosphooxymethyl)pyrimidine <=> ADP + 4-Amino-5-hydroxymethyl-2-methylpyrimidine diphosphate (R04509, EC 2.7.4.7). Catalysed by hydroxymethylpyrimidine kinase / phosphomethylpyrimidine kinase / thiamine-phosphate diphosphorylase: Ppro_2595.
8. 4-Amino-5-hydroxymethyl-2-methylpyrimidine diphosphate + 2-(2-Carboxy-4-methylthiazol-5-yl)ethyl phosphate <=> Thiamin monophosphate. 4-Amino-5-hydroxymethyl-2-methylpyrimidine diphosphate + 2-(2-Carboxy-4-methylthiazol-5-yl)ethyl phosphate <=> Thiamin monophosphate + Diphosphate + CO2 (R10712, EC 2.5.1.3). Catalysed by thiamine-phosphate pyrophosphorylase: Ppro_3476; hydroxymethylpyrimidine kinase / phosphomethylpyrimidine kinase / thiamine-phosphate diphosphorylase: Ppro_2595.
9. Thiamin monophosphate <=> Thiamin diphosphate. ATP + Thiamin monophosphate <=> ADP + Thiamin diphosphate (R00617, EC 2.7.4.16). Catalysed by thiamine-monophosphate kinase: Ppro_2602.

Cobalamin biosynthesis, aerobic, uroporphyrinogen III => precorrin 2 => cobyrinate a,c-diamide (module M00925, partly present):
1. Uroporphyrinogen III <=> Precorrin 2. Reaction R03194 (Ppro_3374), as in step 6 of module M00846.
2. Precorrin 2 <=> Precorrin 3A. S-Adenosyl-L-methionine + Precorrin 2 <=> S-Adenosyl-L-homocysteine + Precorrin 3A + H+ (R03948, EC 2.1.1.130). Catalysed by precorrin-2/cobalt-factor-2 C20-methyltransferase: Ppro_3502.
3. Precorrin 3A <=> Precorrin 3B. Reaction R05217. No gene is listed for this step.
4. Precorrin 3B <=> Precorrin 4. Reaction R05180. No gene is listed for this step.
5. Precorrin 4 <=> Precorrin 5. S-Adenosyl-L-methionine + Precorrin 4 <=> S-Adenosyl-L-homocysteine + Precorrin 5 (R05181, EC 2.1.1.133). Catalysed by precorrin-4/cobalt-precorrin-4 C11-methyltransferase: Ppro_1250, Ppro_3231.
6. Precorrin 5 <=> Precorrin 6X. Reaction R05219. No gene is listed for this step.
7. Precorrin 6X <=> Precorrin 6Y. Reaction R05150. No gene is listed for this step.
8. Precorrin 6Y <=> Precorrin 8X. 2 S-Adenosyl-L-methionine + Precorrin 6Y <=> 2 S-Adenosyl-L-homocysteine + Precorrin 8X + CO2 (R05149, EC 2.1.1.132). Catalysed by precorrin-6B C5,15-methyltransferase / cobalt-precorrin-6B C5,C15-methyltransferase: Ppro_3503.
9. Precorrin 8X <=> Hydrogenobyrinate (R05177, EC 5.4.99.61). Catalysed by precorrin-8X/cobalt-precorrin-8 methylmutase: Ppro_1269, Ppro_1298.
10. Hydrogenobyrinate <=> Hydrogenobyrinate a,c diamide. Hydrogenobyrinate + 2 L-Glutamine + 2 ATP + 2 H2O <=> Hydrogenobyrinate a,c diamide + 2 Orthophosphate + 2 L-Glutamate + 2 ADP (R05224, EC 6.3.5.9). Catalysed by cobyrinic acid a,c-diamide synthase: Ppro_2890.
11. Hydrogenobyrinate a,c diamide <=> Cob(II)yrinate a,c diamide. Hydrogenobyrinate a,c diamide + Cobalt ion + ATP + H2O <=> Cob(II)yrinate a,c diamide + Orthophosphate + ADP + H+ (R05227, EC 6.6.1.2). Catalysed by cobaltochelatase CobN: Ppro_1232, Ppro_1259, Ppro_2082; cobaltochelatase CobS: Ppro_0207, Ppro_1887, Ppro_3729; cobaltochelatase CobT: Ppro_0210.

Shikimate pathway, phosphoenolpyruvate + erythrose-4P => chorismate (module M00022, partly present):
1. Phosphoenolpyruvate + D-Erythrose 4-phosphate <=> 2-Dehydro-3-deoxy-D-arabino-heptonate 7-phosphate. Phosphoenolpyruvate + D-Erythrose 4-phosphate + H2O <=> 2-Dehydro-3-deoxy-D-arabino-heptonate 7-phosphate + Orthophosphate (R01826, EC 2.5.1.54). Catalysed by 3-deoxy-7-phosphoheptulonate synthase: Ppro_0829, Ppro_2550; 3-deoxy-7-phosphoheptulonate synthase: Ppro_1585, Ppro_2599.
2. 2-Dehydro-3-deoxy-D-arabino-heptonate 7-phosphate <=> 3-Dehydroquinate. 2-Dehydro-3-deoxy-D-arabino-heptonate 7-phosphate <=> 3-Dehydroquinate + Orthophosphate (R03083, EC 4.2.3.4). Catalysed by 3-dehydroquinate synthase: Ppro_2027.
3. 3-Dehydroquinate <=> 3-Dehydroshikimate. 3-Dehydroquinate <=> 3-Dehydroshikimate + H2O (R03084, EC 4.2.1.10). Catalysed by 3-dehydroquinate dehydratase II: Ppro_2360.
4. 3-Dehydroshikimate <=> Shikimate. Reaction R02413. No gene is listed for this step.
5. Shikimate <=> Shikimate 3-phosphate. ATP + Shikimate <=> ADP + Shikimate 3-phosphate (R02412, EC 2.7.1.71). Catalysed by shikimate kinase: Ppro_2361.
6. Shikimate 3-phosphate <=> 5-O-(1-Carboxyvinyl)-3-phosphoshikimate. Phosphoenolpyruvate + Shikimate 3-phosphate <=> Orthophosphate + 5-O-(1-Carboxyvinyl)-3-phosphoshikimate (R03460, EC 2.5.1.19). Catalysed by 3-phosphoshikimate 1-carboxyvinyltransferase: Ppro_1347.
7. 5-O-(1-Carboxyvinyl)-3-phosphoshikimate <=> Chorismate. 5-O-(1-Carboxyvinyl)-3-phosphoshikimate <=> Chorismate + Orthophosphate (R01714, EC 4.2.3.5). Catalysed by chorismate synthase: Ppro_2028.
